iCZ843_H_2 (abzuniga22/gem3): Pentose phosphate pathway
Organism: an organism or community that the file does not name
12 reactions and 11 genes.
The model file names no subsystems; reactions are grouped by the subsystem or pathway that their identifiers have in BiGG, VMH, KEGG or MetaCyc, so a group may be only a fragment of its pathway.

1. sedoheptulose-bisphosphatase, EC 3.1.3.11, 3.1.3.37
   H2O + Sedoheptulose 1,7-bisphosphate -> Phosphate + Sedoheptulose 7-phosphate  (chloroplast)
   Genes: maker_Scaffold_106-snap-gene-0.69 Closed in the default model.

2. transaldolase, EC 2.2.1.2
   D-glyceraldehyde 3-phosphate + Sedoheptulose 7-phosphate <-> D-Erythrose 4-phosphate + beta-D-Fructose 6-phosphate  (chloroplast)
   Genes: genemark_Scaffold_185-abinit-gene-0.3

3. Glucose-6-phosphate isomerase, EC 5.1.3.15, 5.3.1.9
   alpha-D-glucose 6 phosphate <-> beta-D-glucose 6-phosphate  (cytoplasm)
   Genes: maker_Scaffold_1569-augustus-gene-0.34

4. glucose-6-phosphate-1-dehydrogenase (g6p-B), EC 1.1.1.363, 1.1.1.49
   beta-D-glucose 6-phosphate + Nicotinamide adenine dinucleotide phosphate -> 6-phospho-D-glucono-1,5-lactone + H+ + Nicotinamide adenine dinucleotide phosphate - reduced  (cytoplasm)
   Genes: maker_Scaffold_992-augustus-gene-0.151

5. glucose-6-phosphate-1-dehydrogenase (g6p-A), EC 1.1.1.49
   alpha-D-glucose 6 phosphate + Nicotinamide adenine dinucleotide phosphate -> 6-phospho-D-glucono-1,5-lactone + H+ + Nicotinamide adenine dinucleotide phosphate - reduced  (cytoplasm)
   Genes: maker_Scaffold_992-augustus-gene-0.151

6. glucose 6-phosphate dehydrogenase (g6p-A), EC 1.1.1.49
   alpha-D-glucose 6 phosphate + Nicotinamide adenine dinucleotide phosphate -> 6-phospho-D-glucono-1,5-lactone + H+ + Nicotinamide adenine dinucleotide phosphate - reduced  (chloroplast)
   Genes: maker_Scaffold_2075-augustus-gene-0.31

7. 6-phosphogluconolactonase, EC 3.1.1.31
   6-phospho-D-glucono-1,5-lactone + H2O -> 6-Phospho-D-gluconate + H+  (chloroplast)
   Genes: maker_Scaffold_54-augustus-gene-0.210

8. 6-phosphogluconate dehydrogenase, EC 1.1.1.351, 1.1.1.44
   6-Phospho-D-gluconate + Nicotinamide adenine dinucleotide phosphate -> CO2 + Nicotinamide adenine dinucleotide phosphate - reduced + D-Ribulose 5-phosphate  (chloroplast)
   Genes: augustus_masked_Scaffold_38-abinit-gene-0.2

9. glucose 6-phosphate dehydrogenase (g6p-B), EC 1.1.1.363, 1.1.1.49
   beta-D-glucose 6-phosphate + Nicotinamide adenine dinucleotide phosphate -> 6-phospho-D-glucono-1,5-lactone + H+ + Nicotinamide adenine dinucleotide phosphate - reduced  (chloroplast)
   Genes: maker_Scaffold_2075-augustus-gene-0.31

10. Gluconokinase, EC 2.7.1.12
   ATP + D-Gluconate -> 6-Phospho-D-gluconate + ADP + H+  (chloroplast)
   Genes: augustus_masked_Scaffold_2722-abinit-gene-0.0

11. Phosphopentosemutase, EC 5.4.2, 5.4.2.2, 5.4.2.7
   alpha-D-Ribose 1-phosphate <-> alpha-D-Ribose 5-phosphate  (chloroplast)
   Genes: maker_Scaffold_1137-snap-gene-0.128

12. Ribose-phosphate diphosphokinase, chloroplast, EC 2.7.6.1
   ATP + alpha-D-Ribose 5-phosphate <-> AMP + H+ + 5-Phospho-alpha-D-ribose 1-diphosphate  (chloroplast)
   Genes: (genemark_Scaffold_593-abinit-gene-0.22) or (genemark_Scaffold_565-abinit-gene-0.15)